Glucosinolate biosynthesis in Vibrio parahaemolyticus BB22OP
Subsystem of Path2Models BMID000000142183, a genome-scale metabolic model of Vibrio parahaemolyticus BB22OP. It holds 3 reactions and 3 genes.
The model assigns no subsystems; reactions are grouped by the KEGG pathway of their KEGG reaction, so a group may be only a fragment of its pathway. Arrows are two-way because the pipeline did not curate directions.

1. L-Valine:2-oxoglutarate aminotransferase, EC 2.6.1.42, 2.6.1.6
   3-methyl-2-oxobutanoate + L-glutamate <-> L-valine zwitterion + 2-oxoglutarate  (intracellular)
   Genes: VPBB_2909 or VPBB_0017 or VPBB_0885

2. L-Isoleucine:2-oxoglutarate aminotransferase, EC 2.6.1.42, 2.6.1.67
   2-oxoglutarate + L-isoleucine zwitterion <-> (S)-3-methyl-2-oxovalerate + L-glutamate  (intracellular)
   Genes: VPBB_2909

3. L-Leucine:2-oxoglutarate aminotransferase, EC 2.6.1.42, 2.6.1.6, 2.6.1.67
   4-methyl-2-oxopentanoate + L-glutamate <-> L-leucine zwitterion + 2-oxoglutarate  (intracellular)
   Genes: VPBB_2909